Oxidative phosphorylation in an organism or community that the file does not name
Subsystem of sboModelWorkspacePreProteins (franciscozorrilla/Chalmers-iGEM2018), a genome-scale metabolic model of an organism or community that the file does not name. It holds 15 reactions and 80 genes.

reaction | equation | compartment | EC | gene rule | PMID
Heme O synthase | farnesyl diphosphate + ferroheme b + H2O -> diphosphate + heme o | mitochondrion | 2.5.1.- | KQC40463.1 | -
inorganic diphosphatase | diphosphate + H2O -> H+ + 2 phosphate | cytoplasm | 3.6.1.1 | KQC42013.1 or KQC45430.1 | -
inorganic diphosphatase | diphosphate + H2O -> H+ + 2 phosphate | mitochondrion | 3.6.1.1 | KQC42013.1 or KQC45430.1 | -
succinate dehydrogenase (ubiquinone-6) | succinate + ubiquinone-6 <-> fumarate + ubiquinol-6 | mitochondrion | 1.3.5.1 | (KQC42755.1 and KQC42093.1) or (KQC42755.1 and KQC42761.1) or (KQC43008.1 and KQC41872.1) or (KQC43008.1 and KQC42093.1) or (KQC44799.1 and KQC41872.1) or (KQC44799.1 and KQC42761.1) or KQC40877.1 or KQC42274.1 | -
V-ATPase, Golgi | ATP [cytoplasm] + H+ [cytoplasm] + H2O [cytoplasm] -> ADP [cytoplasm] + 2 H+ [Golgi] + phosphate [cytoplasm] | several | 3.1.-.-, 3.6.3.14 | (KQC45535.1 and KQC45130.1 and KQC40407.1) or (KQC44287.1 and KQC44268.1 and KQC43861.1 and KQC43547.1 and KQC43533.1 and KQC42704.1 and KQC42514.1 and KQC40902.1) or (KQC41814.1 and KQC40847.1 and KQC40407.1) or (KQC44287.1 and KQC40653.1) | -
V-ATPase, vacuole | ATP [cytoplasm] + H+ [cytoplasm] + H2O [cytoplasm] -> ADP [cytoplasm] + 2 H+ [vacuole] + phosphate [cytoplasm] | several | 3.1.-.-, 3.6.3.14 | (KQC45535.1 and KQC45130.1 and KQC40407.1) or (KQC44287.1 and KQC44268.1 and KQC43861.1 and KQC43547.1 and KQC43533.1 and KQC42704.1 and KQC42514.1 and KQC40902.1) or (KQC41814.1 and KQC40847.1 and KQC40407.1) or (KQC44287.1 and KQC40653.1) | -
ATPase, cytosolic | ATP [cytoplasm] + H2O [cytoplasm] -> ADP [cytoplasm] + H+ [extracellular] + phosphate [cytoplasm] | several | 3.6.1.5, 3.6.3.6 | KQC44315.1 | -
ATP synthase | ADP [mitochondrion] + 3 H+ [cytoplasm] + phosphate [mitochondrion] -> ATP [mitochondrion] + 2 H+ [mitochondrion] + H2O [mitochondrion] | several | 3.6.3.14 | (ATP8 and ATP6 and OLI1 and ATP1 and ATP3 and ATP16 and ATP5 and TIM11 and ATP17 and ATP2 and ATP7 and ATP14 and ATP18 and ATP4 and ATP15) or (ATP8 and ATP6 and OLI1 and ATP1 and ATP3 and ATP16 and ATP5 and ATP17 and ATP2 and ATP7 and ATP14 and ATP18 and ATP4 and ATP15 and ATP20) or (ATP8 and ATP6 and OLI1 and ATP1 and ATP3 and ATP16 and ATP5 and TIM11 and ATP17 and ATP2 and ATP7 and ATP14 and ATP18 and ATP4 and ATP15 and ATP12 and ATP10 and ATP11 and ATP19 and VMA9) | -
acetyl-CoA ACP transacylase | acetyl-CoA + ACP1 <-> acetyl-ACP + CoA | mitochondrion | - | KQC42800.1 | -
B-ketoacyl-ACP synthase (acetoacetyl-ACP) | acetyl-ACP + carboxyacetyl-ACP + H+ -> CO2 + ACP1 + acetoacetyl-ACP | mitochondrion | 2.3.1.41 | KQC44375.1 and KQC42800.1 | -
malonyl-CoA-ACP transacylase | malonyl-CoA + ACP1 <-> carboxyacetyl-ACP + CoA | mitochondrion | 2.3.1.39 | KQC42800.1 and KQC40945.1 | -
B-ketoacyl-ACP synthase (3-oxo-hexanoyl-ACP) | carboxyacetyl-ACP + H+ + butanoyl-ACP -> CO2 + ACP1 + 3-oxo-hexanoyl-ACP | mitochondrion | 2.3.1.41 | KQC44375.1 and KQC42800.1 | -
B-ketoacyl-ACP synthase (3-oxo-octanoyl-ACP) | carboxyacetyl-ACP + H+ + hexanoyl-ACP -> CO2 + ACP1 + 3-oxo-octanoyl-ACP | mitochondrion | 2.3.1.41 | KQC44375.1 and KQC42800.1 | -
ferrocytochrome-c:oxygen oxidoreductase | ferrocytochrome c [mitochondrion] + 1.266 H+ [mitochondrion] + 0.25 oxygen [mitochondrion] -> ferricytochrome c [mitochondrion] + 0.633 H+ [cytoplasm] + 0.5 H2O [mitochondrion] | several | 1.9.3.1 | (COX1 and COX2 and COX3 and COX9 and CYC7 and COX4 and COX13 and COX6 and COX5B and COX12 and COX8 and COX7) or (COX1 and COX2 and COX3 and COX9 and CYC7 and COX4 and COX13 and COX6 and COX12 and COX8 and COX7 and COX5A) or (COX1 and COX2 and COX3 and COX9 and COX4 and COX13 and COX6 and COX5B and CYC1 and COX12 and COX8 and COX7) or (COX1 and COX2 and COX3 and COX9 and COX4 and COX13 and COX6 and CYC1 and COX12 and COX8 and COX7 and COX5A) or (COX1 and COX2 and COX3 and COX9 and COX23 and COX20 and COX18 and COX16 and COX11 and COX19) | -
ubiquinol:ferricytochrome c reductase | 2 ferricytochrome c [mitochondrion] + 1.266 H+ [mitochondrion] + ubiquinol-6 [mitochondrion] -> 2 ferrocytochrome c [mitochondrion] + 2.532 H+ [cytoplasm] + ubiquinone-6 [mitochondrion] | several | 1.10.2.2 | (COB and COR1 and QCR7 and RIP1 and CYC7 and QCR6 and QCR9 and QCR10 and QCR8 and CYT1 and QCR2) or (COB and COR1 and QCR7 and RIP1 and QCR6 and QCR9 and QCR10 and QCR8 and CYC1 and CYT1 and QCR2) | -